Cardiolipin Biosynthesis CL(13:0/13:0/i-20:0/i-24:0) (SMP0225474)

Organism: Homo sapiens
Category: Metabolite Pathway / Metabolic

Summary
Cardiolipin (CL) is an important component of the inner mitochondrial membrane where it constitutes about 20% of the total lipid composition. It is essential for the optimal function of numerous enzymes that are involved in mitochondrial energy metabolism (Wikipedia). Cardiolipin biosynthesis occurs mainly in the mitochondria, but there also exists an alternative synthesis route for CDP-diacylglycerol that takes place in the endoplasmic reticulum. This second route may supplement this pathway. All membrane-localized enzymes are coloured dark green in the image. First, dihydroxyacetone phosphate (or glycerone phosphate) from glycolysis is used by the cytosolic enzyme glycerol-3-phosphate dehydrogenase [NAD(+)] to synthesize sn-glycerol 3-phosphate. Second, the mitochondrial outer membrane enzyme glycerol-3-phosphate acyltransferase esterifies an acyl-group to the sn-1 position of sn-glycerol 3-phosphate to form 1-acyl-sn-glycerol 3-phosphate (lysophosphatidic acid or LPA). Third, the enzyme 1-acyl-sn-glycerol-3-phosphate acyltransferase converts LPA into phosphatidic acid (PA or 1,2-diacyl-sn-glycerol 3-phosphate) by esterifying an acyl-group to the sn-2 position of the glycerol backbone. PA is then transferred to the inner mitochondrial membrane to continue cardiolipin synthesis. Fourth, magnesium-dependent phosphatidate cytidylyltransferase catalyzes the conversion of PA into CDP-diacylglycerol. Fifth, CDP-diacylglycerol--glycerol-3-phosphate 3-phosphatidyltransferase synthesizes phosphatidylglycerophosphate (PGP). Sixth, phosphatidylglycerophosphatase and protein-tyrosine phosphatase dephosphorylates PGP to form phosphatidylglycerol (PG). Last, cardiolipin synthase catalyzes the synthesis of cardiolipin by transferring a phosphatidyl group from a second CDP-diacylglycerol to PG. It requires a divalent metal cation cofactor.

Proteins
Glycerol-3-phosphate dehydrogenase [NAD(+)], cytoplasmic (GPD1, P21695); 1-Acyl-sn-glycerol-3-phosphate acyltransferase epsilon (AGPAT5, Q9NUQ2); Phosphatidate cytidylyltransferase 2 (CDS2, O95674); CDP-diacylglycerol--glycerol-3-phosphate 3-phosphatidyltransferase, mitochondrial (PGS1, Q32NB8); Phosphatidylglycerophosphatase and protein-tyrosine phosphatase 1 (PTPMT1, Q8WUK0); Cardiolipin synthase (CRLS1, Q9UJA2); Glycerol-3-phosphate acyltransferase

Genes in the diagram
GPAM

Metabolites
CDP-DG(i-20:0/i-24:0); Coenzyme A; Cytidine monophosphate; Cytidine triphosphate; Dihydroxyacetone phosphate; Glycerol 3-phosphate; Hydrogen Ion; NAD; NADH; PG(16:0/16:0); Phosphate; Pyrophosphate; Tridecanoyl-CoA; Water

Reactions among these elements
1. Dihydroxyacetone phosphate + NADH => Glycerol 3-phosphate + NAD; catalysed by Glycerol-3-phosphate dehydrogenase [NAD(+)], cytoplasmic (GPD1)

References
PMID 16678169, PMID 21173190, PMID 22409430, PMID 18238778, PMID 16460752, PMID 24549054, PMID 7772607, PMID 14702039, PMID 17974005